AGORA 1.03 Campylobacter concisus 13826: Vitamin B6 metabolism
Organism: Campylobacter concisus 13826
6 reactions and 5 genes.

1. Erythrose 4-phosphate dehydrogenase (E4PD), EC 1.2.1.72
   D-Erythrose 4-phosphate + H2O + NAD+ <=> 4-Phospho-D-erythronate + 2 H+ + NADH  (cytosol)
   Genes: 6666666.58931.peg.1584

2. O-Phospho-4-hydroxy-L-threonine:2-oxoglutarate aminotransferase (OHPBAT), EC 2.6.1.52
   L-glutamate(1-) + 2-Oxo-3-hydroxy-4-phosphobutanoate <=> 2-Oxoglutarate + O-Phospho-4-hydroxy-L-threonine  (cytosol)
   Genes: 6666666.58931.peg.627

3. 4-Hydroxy-L-threonine synthase (4HTHRS), EC 4.2.3, 4.2.3.1
   H2O + O-Phospho-4-hydroxy-L-threonine => 4-Hydroxy-L-threonine + phosphate  (cytosol)
   Genes: 6666666.58931.peg.1213 or 6666666.58931.peg.1333

4. Pyridoxamine Kinase (PYDAMK), EC 2.7.1.35
   ATP + Pyridoxamine => ADP + H+ + Pyridoxamine 5-phosphate  (cytosol)
   Genes: 6666666.58931.peg.1426

5. Pyridoxal Kinase (PYDXK), EC 2.7.1.35
   ATP + Pyridoxal => ADP + H+ + Pyridoxal 5-phosphate  (cytosol)
   Genes: 6666666.58931.peg.1426

6. Pyridoxine Kinase (PYDXNK), EC 2.7.1.35
   ATP + Pyridoxine => ADP + H+ + Pyridoxine 5-phosphate  (cytosol)
   Genes: 6666666.58931.peg.1426